One subsystem of blankName (saracardoso/Metabolic_Models), a genome-scale metabolic model of Homo sapiens: 14 reactions and 19 genes.

reaction | equation | compartment | EC | gene rule | PMID
MAR03164 | crotonyl-CoA + H2O => (S)-3-hydroxybutyryl-CoA | mitochondria | 4.2.1.17 | HADHA and EHHADH and ECHS1 | 1735445, 8012501, 8188243, 13295248
MAR03166 | (S)-3-hydroxybutyryl-CoA + NAD+ => acetoacetyl-CoA + H+ + NADH | mitochondria | 1.1.1.35, 1.1.1.211 | HSD17B10 and HADHA and HADH | 10231530, 10329704, 1651711, 1735445, 6773478, 7150615, 8188243, 8687463, 9553139, 8687463, 10231530
MAR03885 | acetoacetyl-CoA + CoA <=> 2 acetyl-CoA | mitochondria | 2.3.1.9 | ACAT1 | 10064897, 10806397, 1121274, 11330060, 15733928, 1679347, 16927236, 17236799, 1735445, 1979337, 3194209, 6131897, 6378901, 7911016, 8241273, 3709573
MAR04250 | 2-amino-3-carboxymuconate semialdehyde => H+ + H2O + quinolinate | cytosol | - | - | - Closed in the default model.
MAR08091 | 3-hydroxy-L-kynurenine + H+ => 3-hydroxykynurenamine + CO2 | cytosol | 4.1.1.28 | DDC | - Closed in the default model.
MAR08092 | 3-hydroxykynurenamine + O2 => 4,8-dihydroxyquinoline + H+ + H2O2 + NH3 | cytosol | 1.4.3.4 | MAOB or MAOA | - Closed in the default model.
MAR08563 | H2O + indole-3-acetaldehyde + NAD+ => 2 H+ + indoleacetate + NADH | mitochondria | 1.2.1.4, 1.2.1.5 | ALDH2 or ALDH1B1 or ALDH7A1 | - Closed in the default model.
MAR08564 | AKG + kynurenine => 4-(2-aminophenyl)-2,4-dioxobutanoate + glutamate | cytosol | 2.6.1.7 | AADAT or KYAT3 or KYAT1 | - Closed in the default model.
MAR08565 | 4-(2-aminophenyl)-2,4-dioxobutanoate => 4-hydroxy-2-quinolinecarboxylic acid + H2O | cytosol | - | - | - Closed in the default model.
MAR08566 | H+ + melatonin + NADPH + O2 => 6-hydroxymelatonin + H2O + NADP+ | cytosol | 1.14.14.1 | CYP1B1 or CYP1A1 or CYP1A2 or CYP2C19 | - Closed in the default model.
RE2426C | H2O + melatonin => 6-hydroxymelatonin + 2 H+ | cytosol | 3.4.21.59 | - | 12044950 Closed in the default model.
RE2439C | 4 H+ + 3 melatonin + 4 O2- => 3 formyl-N-acetyl-5-methoxykynurenamine + 2 H2O | cytosol | 2.5.1.18 | - | 12044950
RE2601C | H2O + melatonin => H+ + melatonin radical | cytosol | 3.4.15.1 | - | 12044950 Closed in the default model.
RE2746C | melatonin radical => cyclic-3-hydroxymelatonin + H+ | cytosol | - | - | 12044950 Closed in the default model.

Subsystem: Tryptophan metabolism